# cAMP-specific 3',5'-cyclic phosphodiesterase 4D (gene PDE4D, UniProt Q08499, HMDBP00636, locus 5q12); also called DPDE3, PDE43 (part 4 of 11)

Organism: Homo sapiens

## Associated metabolites
PA(20:2(11Z,14Z)/6 keto-PGF1alpha); PA(20:2(11Z,14Z)/LTE4); PA(20:2(11Z,14Z)/PGD1); PA(20:2(11Z,14Z)/PGD2); PA(20:2(11Z,14Z)/PGE1); PA(20:2(11Z,14Z)/PGE2); PA(20:2(11Z,14Z)/PGF1alpha); PA(20:2(11Z,14Z)/PGF2alpha); PA(20:2(11Z,14Z)/PGJ2); PA(20:2(11Z,14Z)/TXB2); PA(20:3(5Z,11Z,14Z)-O(8,9)/10:0); PA(20:3(5Z,11Z,14Z)-O(8,9)/12:0); PA(20:3(5Z,11Z,14Z)-O(8,9)/13:0); PA(20:3(5Z,11Z,14Z)-O(8,9)/14:0); PA(20:3(5Z,11Z,14Z)-O(8,9)/14:1(9Z)); PA(20:3(5Z,11Z,14Z)-O(8,9)/15:0); PA(20:3(5Z,11Z,14Z)-O(8,9)/16:0); PA(20:3(5Z,11Z,14Z)-O(8,9)/16:1(9Z)); PA(20:3(5Z,11Z,14Z)-O(8,9)/17:0); PA(20:3(5Z,11Z,14Z)-O(8,9)/18:0); PA(20:3(5Z,11Z,14Z)-O(8,9)/18:1(11Z)); PA(20:3(5Z,11Z,14Z)-O(8,9)/18:1(9Z)); PA(20:3(5Z,11Z,14Z)-O(8,9)/18:2(9Z,11Z)); PA(20:3(5Z,11Z,14Z)-O(8,9)/18:2(9Z,12Z)); PA(20:3(5Z,11Z,14Z)-O(8,9)/18:3(6Z,9Z,12Z)); PA(20:3(5Z,11Z,14Z)-O(8,9)/18:3(9Z,12Z,15Z)); PA(20:3(5Z,11Z,14Z)-O(8,9)/18:4(6Z,9Z,12Z,15Z)); PA(20:3(5Z,11Z,14Z)-O(8,9)/19:0); PA(20:3(5Z,11Z,14Z)-O(8,9)/19:2(10Z,13Z)); PA(20:3(5Z,11Z,14Z)-O(8,9)/20:0); PA(20:3(5Z,11Z,14Z)-O(8,9)/20:1(11Z)); PA(20:3(5Z,11Z,14Z)-O(8,9)/20:2(11Z,14Z)); PA(20:3(5Z,11Z,14Z)-O(8,9)/20:3(5Z,8Z,11Z)); PA(20:3(5Z,11Z,14Z)-O(8,9)/20:3(8Z,11Z,14Z)); PA(20:3(5Z,11Z,14Z)-O(8,9)/20:4(5Z,8Z,11Z,14Z)); PA(20:3(5Z,11Z,14Z)-O(8,9)/20:4(8Z,11Z,14Z,17Z)); PA(20:3(5Z,11Z,14Z)-O(8,9)/20:5(5Z,8Z,11Z,14Z,17Z)); PA(20:3(5Z,11Z,14Z)-O(8,9)/21:0); PA(20:3(5Z,11Z,14Z)-O(8,9)/22:0); PA(20:3(5Z,11Z,14Z)-O(8,9)/22:1(13Z)); PA(20:3(5Z,11Z,14Z)-O(8,9)/22:2(13Z,16Z)); PA(20:3(5Z,11Z,14Z)-O(8,9)/22:4(7Z,10Z,13Z,16Z)); PA(20:3(5Z,11Z,14Z)-O(8,9)/22:5(4Z,7Z,10Z,13Z,16Z)); PA(20:3(5Z,11Z,14Z)-O(8,9)/22:5(7Z,10Z,13Z,16Z,19Z)); PA(20:3(5Z,11Z,14Z)-O(8,9)/22:6(4Z,7Z,10Z,13Z,16Z,19Z)); PA(20:3(5Z,11Z,14Z)-O(8,9)/24:0); PA(20:3(5Z,11Z,14Z)-O(8,9)/24:1(15Z)); PA(20:3(5Z,11Z,14Z)-O(8,9)/2:0); PA(20:3(5Z,11Z,14Z)-O(8,9)/8:0); PA(20:3(5Z,11Z,14Z)-O(8,9)/a-13:0); PA(20:3(5Z,11Z,14Z)-O(8,9)/a-15:0); PA(20:3(5Z,11Z,14Z)-O(8,9)/a-17:0); PA(20:3(5Z,11Z,14Z)-O(8,9)/a-21:0); PA(20:3(5Z,11Z,14Z)-O(8,9)/a-25:0); PA(20:3(5Z,11Z,14Z)-O(8,9)/i-12:0); PA(20:3(5Z,11Z,14Z)-O(8,9)/i-13:0); PA(20:3(5Z,11Z,14Z)-O(8,9)/i-14:0); PA(20:3(5Z,11Z,14Z)-O(8,9)/i-15:0); PA(20:3(5Z,11Z,14Z)-O(8,9)/i-16:0); PA(20:3(5Z,11Z,14Z)-O(8,9)/i-17:0); PA(20:3(5Z,11Z,14Z)-O(8,9)/i-18:0); PA(20:3(5Z,11Z,14Z)-O(8,9)/i-19:0); PA(20:3(5Z,11Z,14Z)-O(8,9)/i-20:0); PA(20:3(5Z,11Z,14Z)-O(8,9)/i-21:0); PA(20:3(5Z,11Z,14Z)-O(8,9)/i-22:0); PA(20:3(5Z,11Z,14Z)-O(8,9)/i-24:0); PA(20:3(5Z,11Z,14Z)-O(8,9)/P-16:0); PA(20:3(5Z,8Z,11Z)-O(14R,15S)/10:0); PA(20:3(5Z,8Z,11Z)-O(14R,15S)/12:0); PA(20:3(5Z,8Z,11Z)-O(14R,15S)/13:0); PA(20:3(5Z,8Z,11Z)-O(14R,15S)/14:0); PA(20:3(5Z,8Z,11Z)-O(14R,15S)/14:1(9Z)); PA(20:3(5Z,8Z,11Z)-O(14R,15S)/15:0); PA(20:3(5Z,8Z,11Z)-O(14R,15S)/16:0); PA(20:3(5Z,8Z,11Z)-O(14R,15S)/16:1(9Z)); PA(20:3(5Z,8Z,11Z)-O(14R,15S)/17:0); PA(20:3(5Z,8Z,11Z)-O(14R,15S)/18:0); PA(20:3(5Z,8Z,11Z)-O(14R,15S)/18:1(11Z)); PA(20:3(5Z,8Z,11Z)-O(14R,15S)/18:1(9Z)); PA(20:3(5Z,8Z,11Z)-O(14R,15S)/18:2(9Z,11Z)); PA(20:3(5Z,8Z,11Z)-O(14R,15S)/18:2(9Z,12Z)); PA(20:3(5Z,8Z,11Z)-O(14R,15S)/18:3(6Z,9Z,12Z)); PA(20:3(5Z,8Z,11Z)-O(14R,15S)/18:3(9Z,12Z,15Z)); PA(20:3(5Z,8Z,11Z)-O(14R,15S)/18:4(6Z,9Z,12Z,15Z)); PA(20:3(5Z,8Z,11Z)-O(14R,15S)/19:0); PA(20:3(5Z,8Z,11Z)-O(14R,15S)/19:2(10Z,13Z)); PA(20:3(5Z,8Z,11Z)-O(14R,15S)/20:0); PA(20:3(5Z,8Z,11Z)-O(14R,15S)/20:1(11Z)); PA(20:3(5Z,8Z,11Z)-O(14R,15S)/20:2(11Z,14Z)); PA(20:3(5Z,8Z,11Z)-O(14R,15S)/20:3(5Z,8Z,11Z)); PA(20:3(5Z,8Z,11Z)-O(14R,15S)/20:3(8Z,11Z,14Z)); PA(20:3(5Z,8Z,11Z)-O(14R,15S)/20:4(5Z,8Z,11Z,14Z)); PA(20:3(5Z,8Z,11Z)-O(14R,15S)/20:4(8Z,11Z,14Z,17Z)); PA(20:3(5Z,8Z,11Z)-O(14R,15S)/20:5(5Z,8Z,11Z,14Z,17Z)); PA(20:3(5Z,8Z,11Z)-O(14R,15S)/21:0); PA(20:3(5Z,8Z,11Z)-O(14R,15S)/22:0); PA(20:3(5Z,8Z,11Z)-O(14R,15S)/22:1(13Z)); PA(20:3(5Z,8Z,11Z)-O(14R,15S)/22:2(13Z,16Z)); PA(20:3(5Z,8Z,11Z)-O(14R,15S)/22:4(7Z,10Z,13Z,16Z)); PA(20:3(5Z,8Z,11Z)-O(14R,15S)/22:5(4Z,7Z,10Z,13Z,16Z)); PA(20:3(5Z,8Z,11Z)-O(14R,15S)/22:5(7Z,10Z,13Z,16Z,19Z)); PA(20:3(5Z,8Z,11Z)-O(14R,15S)/22:6(4Z,7Z,10Z,13Z,16Z,19Z)); PA(20:3(5Z,8Z,11Z)-O(14R,15S)/24:0); PA(20:3(5Z,8Z,11Z)-O(14R,15S)/24:1(15Z)); PA(20:3(5Z,8Z,11Z)-O(14R,15S)/2:0); PA(20:3(5Z,8Z,11Z)-O(14R,15S)/8:0); PA(20:3(5Z,8Z,11Z)-O(14R,15S)/a-13:0); PA(20:3(5Z,8Z,11Z)-O(14R,15S)/a-15:0); PA(20:3(5Z,8Z,11Z)-O(14R,15S)/a-17:0); PA(20:3(5Z,8Z,11Z)-O(14R,15S)/a-21:0); PA(20:3(5Z,8Z,11Z)-O(14R,15S)/a-25:0); PA(20:3(5Z,8Z,11Z)-O(14R,15S)/i-12:0); PA(20:3(5Z,8Z,11Z)-O(14R,15S)/i-13:0); PA(20:3(5Z,8Z,11Z)-O(14R,15S)/i-14:0); PA(20:3(5Z,8Z,11Z)-O(14R,15S)/i-15:0); PA(20:3(5Z,8Z,11Z)-O(14R,15S)/i-16:0); PA(20:3(5Z,8Z,11Z)-O(14R,15S)/i-17:0); PA(20:3(5Z,8Z,11Z)-O(14R,15S)/i-18:0); PA(20:3(5Z,8Z,11Z)-O(14R,15S)/i-19:0); PA(20:3(5Z,8Z,11Z)-O(14R,15S)/i-20:0); PA(20:3(5Z,8Z,11Z)-O(14R,15S)/i-21:0); PA(20:3(5Z,8Z,11Z)-O(14R,15S)/i-22:0); PA(20:3(5Z,8Z,11Z)-O(14R,15S)/i-24:0); PA(20:3(5Z,8Z,11Z)-O(14R,15S)/P-16:0); PA(20:3(5Z,8Z,11Z)/14:0); PA(20:3(5Z,8Z,11Z)/14:1(9Z)); PA(20:3(5Z,8Z,11Z)/15:0); PA(20:3(5Z,8Z,11Z)/16:0); PA(20:3(5Z,8Z,11Z)/16:1(9Z)); PA(20:3(5Z,8Z,11Z)/18:0); PA(20:3(5Z,8Z,11Z)/18:1(11Z)); PA(20:3(5Z,8Z,11Z)/18:1(12Z)-2OH(9,10)); PA(20:3(5Z,8Z,11Z)/18:1(12Z)-O(9S,10R)); PA(20:3(5Z,8Z,11Z)/18:1(9Z)); PA(20:3(5Z,8Z,11Z)/18:1(9Z)-O(12,13)); PA(20:3(5Z,8Z,11Z)/18:2(10E,12Z)+=O(9)); PA(20:3(5Z,8Z,11Z)/18:2(9Z,11E)+=O(13)); PA(20:3(5Z,8Z,11Z)/18:2(9Z,12Z)); PA(20:3(5Z,8Z,11Z)/18:3(10,12,15)-OH(9)); PA(20:3(5Z,8Z,11Z)/18:3(6Z,9Z,12Z)); PA(20:3(5Z,8Z,11Z)/18:3(9,11,15)-OH(13)); PA(20:3(5Z,8Z,11Z)/18:3(9Z,12Z,15Z)); PA(20:3(5Z,8Z,11Z)/18:4(6Z,9Z,12Z,15Z)); PA(20:3(5Z,8Z,11Z)/20:0); PA(20:3(5Z,8Z,11Z)/20:1(11Z)); PA(20:3(5Z,8Z,11Z)/20:2(11Z,14Z)); PA(20:3(5Z,8Z,11Z)/20:3(5Z,11Z,14Z)-O(8,9)); PA(20:3(5Z,8Z,11Z)/20:3(5Z,8Z,11Z)); PA(20:3(5Z,8Z,11Z)/20:3(5Z,8Z,11Z)-O(14R,15S)); PA(20:3(5Z,8Z,11Z)/20:3(5Z,8Z,14Z)-O(11S,12R)); PA(20:3(5Z,8Z,11Z)/20:3(6,8,11)-OH(5)); PA(20:3(5Z,8Z,11Z)/20:3(8Z,11Z,14Z)); PA(20:3(5Z,8Z,11Z)/20:3(8Z,11Z,14Z)-2OH(5,6)); PA(20:3(5Z,8Z,11Z)/20:3(8Z,11Z,14Z)-O(5,6)); PA(20:3(5Z,8Z,11Z)/20:4(5E,8Z,12Z,14Z)-OH(11R)); PA(20:3(5Z,8Z,11Z)/20:4(5Z,7E,11Z,14Z)-OH(9)); PA(20:3(5Z,8Z,11Z)/20:4(5Z,8Z,10E,14Z)-OH(12S)); PA(20:3(5Z,8Z,11Z)/20:4(5Z,8Z,11Z,13E)+=O(15)); PA(20:3(5Z,8Z,11Z)/20:4(5Z,8Z,11Z,13E)-OH(15S)); PA(20:3(5Z,8Z,11Z)/20:4(5Z,8Z,11Z,14Z)); PA(20:3(5Z,8Z,11Z)/20:4(5Z,8Z,11Z,14Z)-OH(16R)); PA(20:3(5Z,8Z,11Z)/20:4(5Z,8Z,11Z,14Z)-OH(17)); PA(20:3(5Z,8Z,11Z)/20:4(5Z,8Z,11Z,14Z)-OH(18R)); PA(20:3(5Z,8Z,11Z)/20:4(5Z,8Z,11Z,14Z)-OH(19S)); PA(20:3(5Z,8Z,11Z)/20:4(5Z,8Z,11Z,14Z)-OH(20)); PA(20:3(5Z,8Z,11Z)/20:4(6E,8Z,11Z,13E)-2OH(5S,15S)); PA(20:3(5Z,8Z,11Z)/20:4(6E,8Z,11Z,14Z)+=O(5)); PA(20:3(5Z,8Z,11Z)/20:4(6E,8Z,11Z,14Z)-OH(5S)); PA(20:3(5Z,8Z,11Z)/20:4(6Z,8E,10E,14Z)-2OH(5S,12R)); PA(20:3(5Z,8Z,11Z)/20:4(7E,9E,11Z,13E)-3OH(5S,6R,15S)); PA(20:3(5Z,8Z,11Z)/20:4(8Z,11Z,14Z,17Z)); PA(20:3(5Z,8Z,11Z)/20:4(8Z,11Z,14Z,17Z)-2OH(5S,6R)); PA(20:3(5Z,8Z,11Z)/20:5(5Z,8Z,10E,14Z,17Z)-OH(12)); PA(20:3(5Z,8Z,11Z)/20:5(5Z,8Z,11Z,14Z,16E)-OH(18)); PA(20:3(5Z,8Z,11Z)/20:5(5Z,8Z,11Z,14Z,16E)-OH(18R)); PA(20:3(5Z,8Z,11Z)/20:5(5Z,8Z,11Z,14Z,17Z)); PA(20:3(5Z,8Z,11Z)/20:5(6E,8Z,11Z,14Z,17Z)-OH(5)); PA(20:3(5Z,8Z,11Z)/20:5(7Z,9Z,11E,13E,17Z)-3OH(5,6,15)); PA(20:3(5Z,8Z,11Z)/22:0); PA(20:3(5Z,8Z,11Z)/22:1(13Z)); PA(20:3(5Z,8Z,11Z)/22:2(13Z,16Z)); PA(20:3(5Z,8Z,11Z)/22:4(7Z,10Z,13Z,16Z)); PA(20:3(5Z,8Z,11Z)/22:5(4Z,7Z,10Z,13Z,16Z)); PA(20:3(5Z,8Z,11Z)/22:5(4Z,7Z,10Z,13Z,19Z)-O(16,17)); PA(20:3(5Z,8Z,11Z)/22:5(7Z,10Z,13Z,16Z,19Z)); PA(20:3(5Z,8Z,11Z)/22:6(4Z,7Z,10Z,12E,16Z,19Z)-OH(14)); PA(20:3(5Z,8Z,11Z)/22:6(4Z,7Z,10Z,13E,15E,19Z)-OH(17)); PA(20:3(5Z,8Z,11Z)/22:6(4Z,7Z,10Z,13Z,16Z,19Z)); PA(20:3(5Z,8Z,11Z)/22:6(4Z,7Z,11E,13Z,15E,19Z)-2OH(10S,17)); PA(20:3(5Z,8Z,11Z)/22:6(4Z,8Z,10Z,13Z,16Z,19Z)-OH(7)); PA(20:3(5Z,8Z,11Z)/22:6(5Z,7Z,10Z,13Z,16Z,19Z)-OH(4)); PA(20:3(5Z,8Z,11Z)/22:6(5Z,8E,10Z,13Z,15E,19Z)-2OH(7S, 17S)); PA(20:3(5Z,8Z,11Z)/24:0); PA(20:3(5Z,8Z,11Z)/24:1(15Z)); PA(20:3(5Z,8Z,11Z)/5-iso PGF2VI); PA(20:3(5Z,8Z,11Z)/6 keto-PGF1alpha); PA(20:3(5Z,8Z,11Z)/LTE4); PA(20:3(5Z,8Z,11Z)/PGD1); PA(20:3(5Z,8Z,11Z)/PGD2); PA(20:3(5Z,8Z,11Z)/PGE1); PA(20:3(5Z,8Z,11Z)/PGE2); PA(20:3(5Z,8Z,11Z)/PGF1alpha); PA(20:3(5Z,8Z,11Z)/PGF2alpha); PA(20:3(5Z,8Z,11Z)/PGJ2); PA(20:3(5Z,8Z,11Z)/TXB2); PA(20:3(5Z,8Z,14Z)-O(11S,12R)/10:0); PA(20:3(5Z,8Z,14Z)-O(11S,12R)/12:0); PA(20:3(5Z,8Z,14Z)-O(11S,12R)/13:0); PA(20:3(5Z,8Z,14Z)-O(11S,12R)/14:0); PA(20:3(5Z,8Z,14Z)-O(11S,12R)/14:1(9Z)); PA(20:3(5Z,8Z,14Z)-O(11S,12R)/15:0); PA(20:3(5Z,8Z,14Z)-O(11S,12R)/16:0); PA(20:3(5Z,8Z,14Z)-O(11S,12R)/16:1(9Z)); PA(20:3(5Z,8Z,14Z)-O(11S,12R)/17:0); PA(20:3(5Z,8Z,14Z)-O(11S,12R)/18:0); PA(20:3(5Z,8Z,14Z)-O(11S,12R)/18:1(11Z)); PA(20:3(5Z,8Z,14Z)-O(11S,12R)/18:1(9Z)); PA(20:3(5Z,8Z,14Z)-O(11S,12R)/18:2(9Z,11Z)); PA(20:3(5Z,8Z,14Z)-O(11S,12R)/18:2(9Z,12Z)); PA(20:3(5Z,8Z,14Z)-O(11S,12R)/18:3(6Z,9Z,12Z)); PA(20:3(5Z,8Z,14Z)-O(11S,12R)/18:3(9Z,12Z,15Z)); PA(20:3(5Z,8Z,14Z)-O(11S,12R)/18:4(6Z,9Z,12Z,15Z)); PA(20:3(5Z,8Z,14Z)-O(11S,12R)/19:0); PA(20:3(5Z,8Z,14Z)-O(11S,12R)/19:2(10Z,13Z)); PA(20:3(5Z,8Z,14Z)-O(11S,12R)/20:0); PA(20:3(5Z,8Z,14Z)-O(11S,12R)/20:1(11Z)); PA(20:3(5Z,8Z,14Z)-O(11S,12R)/20:2(11Z,14Z)); PA(20:3(5Z,8Z,14Z)-O(11S,12R)/20:3(5Z,8Z,11Z)); PA(20:3(5Z,8Z,14Z)-O(11S,12R)/20:3(8Z,11Z,14Z)); PA(20:3(5Z,8Z,14Z)-O(11S,12R)/20:4(5Z,8Z,11Z,14Z)); PA(20:3(5Z,8Z,14Z)-O(11S,12R)/20:4(8Z,11Z,14Z,17Z)); PA(20:3(5Z,8Z,14Z)-O(11S,12R)/20:5(5Z,8Z,11Z,14Z,17Z)); PA(20:3(5Z,8Z,14Z)-O(11S,12R)/21:0); PA(20:3(5Z,8Z,14Z)-O(11S,12R)/22:0); PA(20:3(5Z,8Z,14Z)-O(11S,12R)/22:1(13Z)); PA(20:3(5Z,8Z,14Z)-O(11S,12R)/22:2(13Z,16Z)); PA(20:3(5Z,8Z,14Z)-O(11S,12R)/22:4(7Z,10Z,13Z,16Z)); PA(20:3(5Z,8Z,14Z)-O(11S,12R)/22:5(4Z,7Z,10Z,13Z,16Z)); PA(20:3(5Z,8Z,14Z)-O(11S,12R)/22:5(7Z,10Z,13Z,16Z,19Z)); PA(20:3(5Z,8Z,14Z)-O(11S,12R)/22:6(4Z,7Z,10Z,13Z,16Z,19Z)); PA(20:3(5Z,8Z,14Z)-O(11S,12R)/24:0); PA(20:3(5Z,8Z,14Z)-O(11S,12R)/24:1(15Z)); PA(20:3(5Z,8Z,14Z)-O(11S,12R)/2:0); PA(20:3(5Z,8Z,14Z)-O(11S,12R)/8:0); PA(20:3(5Z,8Z,14Z)-O(11S,12R)/a-13:0); PA(20:3(5Z,8Z,14Z)-O(11S,12R)/a-15:0); PA(20:3(5Z,8Z,14Z)-O(11S,12R)/a-17:0); PA(20:3(5Z,8Z,14Z)-O(11S,12R)/a-21:0); PA(20:3(5Z,8Z,14Z)-O(11S,12R)/a-25:0); PA(20:3(5Z,8Z,14Z)-O(11S,12R)/i-12:0); PA(20:3(5Z,8Z,14Z)-O(11S,12R)/i-13:0); PA(20:3(5Z,8Z,14Z)-O(11S,12R)/i-14:0); PA(20:3(5Z,8Z,14Z)-O(11S,12R)/i-15:0); PA(20:3(5Z,8Z,14Z)-O(11S,12R)/i-16:0); PA(20:3(5Z,8Z,14Z)-O(11S,12R)/i-17:0); PA(20:3(5Z,8Z,14Z)-O(11S,12R)/i-18:0); PA(20:3(5Z,8Z,14Z)-O(11S,12R)/i-19:0); PA(20:3(5Z,8Z,14Z)-O(11S,12R)/i-20:0); PA(20:3(5Z,8Z,14Z)-O(11S,12R)/i-21:0); PA(20:3(5Z,8Z,14Z)-O(11S,12R)/i-22:0); PA(20:3(5Z,8Z,14Z)-O(11S,12R)/i-24:0); PA(20:3(5Z,8Z,14Z)-O(11S,12R)/P-16:0); PA(20:3(6,8,11)-OH(5)/10:0); PA(20:3(6,8,11)-OH(5)/12:0); PA(20:3(6,8,11)-OH(5)/13:0); PA(20:3(6,8,11)-OH(5)/14:0); PA(20:3(6,8,11)-OH(5)/14:1(9Z)); PA(20:3(6,8,11)-OH(5)/15:0); PA(20:3(6,8,11)-OH(5)/16:0); PA(20:3(6,8,11)-OH(5)/16:1(9Z)); PA(20:3(6,8,11)-OH(5)/17:0); PA(20:3(6,8,11)-OH(5)/18:0); PA(20:3(6,8,11)-OH(5)/18:1(11Z)); PA(20:3(6,8,11)-OH(5)/18:1(9Z)); PA(20:3(6,8,11)-OH(5)/18:2(9Z,11Z)); PA(20:3(6,8,11)-OH(5)/18:2(9Z,12Z)); PA(20:3(6,8,11)-OH(5)/18:3(6Z,9Z,12Z)); PA(20:3(6,8,11)-OH(5)/18:3(9Z,12Z,15Z)); PA(20:3(6,8,11)-OH(5)/18:4(6Z,9Z,12Z,15Z)); PA(20:3(6,8,11)-OH(5)/19:0); PA(20:3(6,8,11)-OH(5)/19:2(10Z,13Z)); PA(20:3(6,8,11)-OH(5)/20:0); PA(20:3(6,8,11)-OH(5)/20:1(11Z)); PA(20:3(6,8,11)-OH(5)/20:2(11Z,14Z)); PA(20:3(6,8,11)-OH(5)/20:3(5Z,8Z,11Z)); PA(20:3(6,8,11)-OH(5)/20:3(8Z,11Z,14Z)); PA(20:3(6,8,11)-OH(5)/20:4(5Z,8Z,11Z,14Z)); PA(20:3(6,8,11)-OH(5)/20:4(8Z,11Z,14Z,17Z)); PA(20:3(6,8,11)-OH(5)/20:5(5Z,8Z,11Z,14Z,17Z)); PA(20:3(6,8,11)-OH(5)/21:0); PA(20:3(6,8,11)-OH(5)/22:0); PA(20:3(6,8,11)-OH(5)/22:1(13Z)); PA(20:3(6,8,11)-OH(5)/22:2(13Z,16Z)); PA(20:3(6,8,11)-OH(5)/22:4(7Z,10Z,13Z,16Z)); PA(20:3(6,8,11)-OH(5)/22:5(4Z,7Z,10Z,13Z,16Z)); PA(20:3(6,8,11)-OH(5)/22:5(7Z,10Z,13Z,16Z,19Z)); PA(20:3(6,8,11)-OH(5)/22:6(4Z,7Z,10Z,13Z,16Z,19Z)); PA(20:3(6,8,11)-OH(5)/24:0); PA(20:3(6,8,11)-OH(5)/24:1(15Z)); PA(20:3(6,8,11)-OH(5)/2:0); PA(20:3(6,8,11)-OH(5)/8:0); PA(20:3(6,8,11)-OH(5)/a-13:0); PA(20:3(6,8,11)-OH(5)/a-15:0); PA(20:3(6,8,11)-OH(5)/a-17:0); PA(20:3(6,8,11)-OH(5)/a-21:0); PA(20:3(6,8,11)-OH(5)/a-25:0); PA(20:3(6,8,11)-OH(5)/i-12:0); PA(20:3(6,8,11)-OH(5)/i-13:0); PA(20:3(6,8,11)-OH(5)/i-14:0); PA(20:3(6,8,11)-OH(5)/i-15:0); PA(20:3(6,8,11)-OH(5)/i-16:0); PA(20:3(6,8,11)-OH(5)/i-17:0); PA(20:3(6,8,11)-OH(5)/i-18:0); PA(20:3(6,8,11)-OH(5)/i-19:0); PA(20:3(6,8,11)-OH(5)/i-20:0); PA(20:3(6,8,11)-OH(5)/i-21:0); PA(20:3(6,8,11)-OH(5)/i-22:0); PA(20:3(6,8,11)-OH(5)/i-24:0); PA(20:3(6,8,11)-OH(5)/P-16:0); PA(20:3(8Z,11Z,14Z)-2OH(5,6)/10:0); PA(20:3(8Z,11Z,14Z)-2OH(5,6)/12:0); PA(20:3(8Z,11Z,14Z)-2OH(5,6)/13:0); PA(20:3(8Z,11Z,14Z)-2OH(5,6)/14:0); PA(20:3(8Z,11Z,14Z)-2OH(5,6)/14:1(9Z)); PA(20:3(8Z,11Z,14Z)-2OH(5,6)/15:0); PA(20:3(8Z,11Z,14Z)-2OH(5,6)/16:0); PA(20:3(8Z,11Z,14Z)-2OH(5,6)/16:1(9Z)); PA(20:3(8Z,11Z,14Z)-2OH(5,6)/17:0); PA(20:3(8Z,11Z,14Z)-2OH(5,6)/18:0); PA(20:3(8Z,11Z,14Z)-2OH(5,6)/18:1(11Z)); PA(20:3(8Z,11Z,14Z)-2OH(5,6)/18:1(9Z)); PA(20:3(8Z,11Z,14Z)-2OH(5,6)/18:2(9Z,11Z)); PA(20:3(8Z,11Z,14Z)-2OH(5,6)/18:2(9Z,12Z)); PA(20:3(8Z,11Z,14Z)-2OH(5,6)/18:3(6Z,9Z,12Z)); PA(20:3(8Z,11Z,14Z)-2OH(5,6)/18:3(9Z,12Z,15Z)); PA(20:3(8Z,11Z,14Z)-2OH(5,6)/18:4(6Z,9Z,12Z,15Z)); PA(20:3(8Z,11Z,14Z)-2OH(5,6)/19:0); PA(20:3(8Z,11Z,14Z)-2OH(5,6)/19:2(10Z,13Z)); PA(20:3(8Z,11Z,14Z)-2OH(5,6)/20:0); PA(20:3(8Z,11Z,14Z)-2OH(5,6)/20:1(11Z)); PA(20:3(8Z,11Z,14Z)-2OH(5,6)/20:2(11Z,14Z)); PA(20:3(8Z,11Z,14Z)-2OH(5,6)/20:3(5Z,8Z,11Z)); PA(20:3(8Z,11Z,14Z)-2OH(5,6)/20:3(8Z,11Z,14Z)); PA(20:3(8Z,11Z,14Z)-2OH(5,6)/20:4(5Z,8Z,11Z,14Z)); PA(20:3(8Z,11Z,14Z)-2OH(5,6)/20:4(8Z,11Z,14Z,17Z)); PA(20:3(8Z,11Z,14Z)-2OH(5,6)/20:5(5Z,8Z,11Z,14Z,17Z)); PA(20:3(8Z,11Z,14Z)-2OH(5,6)/21:0); PA(20:3(8Z,11Z,14Z)-2OH(5,6)/22:0); PA(20:3(8Z,11Z,14Z)-2OH(5,6)/22:1(13Z)); PA(20:3(8Z,11Z,14Z)-2OH(5,6)/22:2(13Z,16Z)); PA(20:3(8Z,11Z,14Z)-2OH(5,6)/22:4(7Z,10Z,13Z,16Z)); PA(20:3(8Z,11Z,14Z)-2OH(5,6)/22:5(4Z,7Z,10Z,13Z,16Z)); PA(20:3(8Z,11Z,14Z)-2OH(5,6)/22:5(7Z,10Z,13Z,16Z,19Z)); PA(20:3(8Z,11Z,14Z)-2OH(5,6)/22:6(4Z,7Z,10Z,13Z,16Z,19Z)); PA(20:3(8Z,11Z,14Z)-2OH(5,6)/24:0); PA(20:3(8Z,11Z,14Z)-2OH(5,6)/24:1(15Z)); PA(20:3(8Z,11Z,14Z)-2OH(5,6)/2:0); PA(20:3(8Z,11Z,14Z)-2OH(5,6)/8:0); PA(20:3(8Z,11Z,14Z)-2OH(5,6)/a-13:0); PA(20:3(8Z,11Z,14Z)-2OH(5,6)/a-15:0); PA(20:3(8Z,11Z,14Z)-2OH(5,6)/a-17:0); PA(20:3(8Z,11Z,14Z)-2OH(5,6)/a-21:0); PA(20:3(8Z,11Z,14Z)-2OH(5,6)/a-25:0); PA(20:3(8Z,11Z,14Z)-2OH(5,6)/i-12:0); PA(20:3(8Z,11Z,14Z)-2OH(5,6)/i-13:0); PA(20:3(8Z,11Z,14Z)-2OH(5,6)/i-14:0); PA(20:3(8Z,11Z,14Z)-2OH(5,6)/i-15:0); PA(20:3(8Z,11Z,14Z)-2OH(5,6)/i-16:0); PA(20:3(8Z,11Z,14Z)-2OH(5,6)/i-17:0); PA(20:3(8Z,11Z,14Z)-2OH(5,6)/i-18:0); PA(20:3(8Z,11Z,14Z)-2OH(5,6)/i-19:0); PA(20:3(8Z,11Z,14Z)-2OH(5,6)/i-20:0); PA(20:3(8Z,11Z,14Z)-2OH(5,6)/i-21:0); PA(20:3(8Z,11Z,14Z)-2OH(5,6)/i-22:0); PA(20:3(8Z,11Z,14Z)-2OH(5,6)/i-24:0); PA(20:3(8Z,11Z,14Z)-2OH(5,6)/P-16:0); PA(20:3(8Z,11Z,14Z)-O(5,6)/10:0); PA(20:3(8Z,11Z,14Z)-O(5,6)/12:0); PA(20:3(8Z,11Z,14Z)-O(5,6)/13:0); PA(20:3(8Z,11Z,14Z)-O(5,6)/14:0); PA(20:3(8Z,11Z,14Z)-O(5,6)/14:1(9Z)); PA(20:3(8Z,11Z,14Z)-O(5,6)/15:0); PA(20:3(8Z,11Z,14Z)-O(5,6)/16:0); PA(20:3(8Z,11Z,14Z)-O(5,6)/16:1(9Z)); PA(20:3(8Z,11Z,14Z)-O(5,6)/17:0); PA(20:3(8Z,11Z,14Z)-O(5,6)/18:0); PA(20:3(8Z,11Z,14Z)-O(5,6)/18:1(11Z)); PA(20:3(8Z,11Z,14Z)-O(5,6)/18:1(9Z)); PA(20:3(8Z,11Z,14Z)-O(5,6)/18:2(9Z,11Z)); PA(20:3(8Z,11Z,14Z)-O(5,6)/18:2(9Z,12Z)); PA(20:3(8Z,11Z,14Z)-O(5,6)/18:3(6Z,9Z,12Z)); PA(20:3(8Z,11Z,14Z)-O(5,6)/18:3(9Z,12Z,15Z)); PA(20:3(8Z,11Z,14Z)-O(5,6)/18:4(6Z,9Z,12Z,15Z)); PA(20:3(8Z,11Z,14Z)-O(5,6)/19:0); PA(20:3(8Z,11Z,14Z)-O(5,6)/19:2(10Z,13Z)); PA(20:3(8Z,11Z,14Z)-O(5,6)/20:0); PA(20:3(8Z,11Z,14Z)-O(5,6)/20:1(11Z)); PA(20:3(8Z,11Z,14Z)-O(5,6)/20:2(11Z,14Z)); PA(20:3(8Z,11Z,14Z)-O(5,6)/20:3(5Z,8Z,11Z)); PA(20:3(8Z,11Z,14Z)-O(5,6)/20:3(8Z,11Z,14Z)); PA(20:3(8Z,11Z,14Z)-O(5,6)/20:4(5Z,8Z,11Z,14Z)); PA(20:3(8Z,11Z,14Z)-O(5,6)/20:4(8Z,11Z,14Z,17Z)); PA(20:3(8Z,11Z,14Z)-O(5,6)/20:5(5Z,8Z,11Z,14Z,17Z)); PA(20:3(8Z,11Z,14Z)-O(5,6)/21:0); PA(20:3(8Z,11Z,14Z)-O(5,6)/22:0); PA(20:3(8Z,11Z,14Z)-O(5,6)/22:1(13Z)); PA(20:3(8Z,11Z,14Z)-O(5,6)/22:2(13Z,16Z)); PA(20:3(8Z,11Z,14Z)-O(5,6)/22:4(7Z,10Z,13Z,16Z)); PA(20:3(8Z,11Z,14Z)-O(5,6)/22:5(4Z,7Z,10Z,13Z,16Z)); PA(20:3(8Z,11Z,14Z)-O(5,6)/22:5(7Z,10Z,13Z,16Z,19Z)); PA(20:3(8Z,11Z,14Z)-O(5,6)/22:6(4Z,7Z,10Z,13Z,16Z,19Z)); PA(20:3(8Z,11Z,14Z)-O(5,6)/24:0); PA(20:3(8Z,11Z,14Z)-O(5,6)/24:1(15Z)); PA(20:3(8Z,11Z,14Z)-O(5,6)/2:0); PA(20:3(8Z,11Z,14Z)-O(5,6)/8:0); PA(20:3(8Z,11Z,14Z)-O(5,6)/a-13:0); PA(20:3(8Z,11Z,14Z)-O(5,6)/a-15:0); PA(20:3(8Z,11Z,14Z)-O(5,6)/a-17:0); PA(20:3(8Z,11Z,14Z)-O(5,6)/a-21:0); PA(20:3(8Z,11Z,14Z)-O(5,6)/a-25:0); PA(20:3(8Z,11Z,14Z)-O(5,6)/i-12:0); PA(20:3(8Z,11Z,14Z)-O(5,6)/i-13:0); PA(20:3(8Z,11Z,14Z)-O(5,6)/i-14:0); PA(20:3(8Z,11Z,14Z)-O(5,6)/i-15:0); PA(20:3(8Z,11Z,14Z)-O(5,6)/i-16:0); PA(20:3(8Z,11Z,14Z)-O(5,6)/i-17:0); PA(20:3(8Z,11Z,14Z)-O(5,6)/i-18:0); PA(20:3(8Z,11Z,14Z)-O(5,6)/i-19:0); PA(20:3(8Z,11Z,14Z)-O(5,6)/i-20:0); PA(20:3(8Z,11Z,14Z)-O(5,6)/i-21:0); PA(20:3(8Z,11Z,14Z)-O(5,6)/i-22:0); PA(20:3(8Z,11Z,14Z)-O(5,6)/i-24:0); PA(20:3(8Z,11Z,14Z)-O(5,6)/P-16:0); PA(20:3(8Z,11Z,14Z)/14:0); PA(20:3(8Z,11Z,14Z)/14:1(9Z)); PA(20:3(8Z,11Z,14Z)/15:0); PA(20:3(8Z,11Z,14Z)/16:0); PA(20:3(8Z,11Z,14Z)/16:1(9Z)); PA(20:3(8Z,11Z,14Z)/18:0); PA(20:3(8Z,11Z,14Z)/18:1(11Z)); PA(20:3(8Z,11Z,14Z)/18:1(12Z)-2OH(9,10)); PA(20:3(8Z,11Z,14Z)/18:1(12Z)-O(9S,10R)); PA(20:3(8Z,11Z,14Z)/18:1(9Z)); PA(20:3(8Z,11Z,14Z)/18:1(9Z)-O(12,13)); PA(20:3(8Z,11Z,14Z)/18:2(10E,12Z)+=O(9)); PA(20:3(8Z,11Z,14Z)/18:2(9Z,11E)+=O(13)); PA(20:3(8Z,11Z,14Z)/18:2(9Z,12Z)); PA(20:3(8Z,11Z,14Z)/18:3(10,12,15)-OH(9)); PA(20:3(8Z,11Z,14Z)/18:3(6Z,9Z,12Z)); PA(20:3(8Z,11Z,14Z)/18:3(9,11,15)-OH(13)); PA(20:3(8Z,11Z,14Z)/18:3(9Z,12Z,15Z)); PA(20:3(8Z,11Z,14Z)/18:4(6Z,9Z,12Z,15Z)); PA(20:3(8Z,11Z,14Z)/20:0); PA(20:3(8Z,11Z,14Z)/20:1(11Z)); PA(20:3(8Z,11Z,14Z)/20:2(11Z,14Z)); PA(20:3(8Z,11Z,14Z)/20:3(5Z,11Z,14Z)-O(8,9)); PA(20:3(8Z,11Z,14Z)/20:3(5Z,8Z,11Z)); PA(20:3(8Z,11Z,14Z)/20:3(5Z,8Z,11Z)-O(14R,15S)); PA(20:3(8Z,11Z,14Z)/20:3(5Z,8Z,14Z)-O(11S,12R)); PA(20:3(8Z,11Z,14Z)/20:3(6,8,11)-OH(5)); PA(20:3(8Z,11Z,14Z)/20:3(8Z,11Z,14Z)); PA(20:3(8Z,11Z,14Z)/20:3(8Z,11Z,14Z)-2OH(5,6)); PA(20:3(8Z,11Z,14Z)/20:3(8Z,11Z,14Z)-O(5,6)); PA(20:3(8Z,11Z,14Z)/20:4(5E,8Z,12Z,14Z)-OH(11R)); PA(20:3(8Z,11Z,14Z)/20:4(5Z,7E,11Z,14Z)-OH(9)); PA(20:3(8Z,11Z,14Z)/20:4(5Z,8Z,10E,14Z)-OH(12S)); PA(20:3(8Z,11Z,14Z)/20:4(5Z,8Z,11Z,13E)+=O(15)); PA(20:3(8Z,11Z,14Z)/20:4(5Z,8Z,11Z,13E)-OH(15S)); PA(20:3(8Z,11Z,14Z)/20:4(5Z,8Z,11Z,14Z)); PA(20:3(8Z,11Z,14Z)/20:4(5Z,8Z,11Z,14Z)-OH(16R)); PA(20:3(8Z,11Z,14Z)/20:4(5Z,8Z,11Z,14Z)-OH(17)); PA(20:3(8Z,11Z,14Z)/20:4(5Z,8Z,11Z,14Z)-OH(18R)); PA(20:3(8Z,11Z,14Z)/20:4(5Z,8Z,11Z,14Z)-OH(19S)); PA(20:3(8Z,11Z,14Z)/20:4(5Z,8Z,11Z,14Z)-OH(20)); PA(20:3(8Z,11Z,14Z)/20:4(6E,8Z,11Z,13E)-2OH(5S,15S)); PA(20:3(8Z,11Z,14Z)/20:4(6E,8Z,11Z,14Z)+=O(5)); PA(20:3(8Z,11Z,14Z)/20:4(6E,8Z,11Z,14Z)-OH(5S)); PA(20:3(8Z,11Z,14Z)/20:4(6Z,8E,10E,14Z)-2OH(5S,12R)); PA(20:3(8Z,11Z,14Z)/20:4(7E,9E,11Z,13E)-3OH(5S,6R,15S)); PA(20:3(8Z,11Z,14Z)/20:4(8Z,11Z,14Z,17Z)); PA(20:3(8Z,11Z,14Z)/20:4(8Z,11Z,14Z,17Z)-2OH(5S,6R)); PA(20:3(8Z,11Z,14Z)/20:5(5Z,8Z,10E,14Z,17Z)-OH(12)); PA(20:3(8Z,11Z,14Z)/20:5(5Z,8Z,11Z,14Z,16E)-OH(18)); PA(20:3(8Z,11Z,14Z)/20:5(5Z,8Z,11Z,14Z,16E)-OH(18R)); PA(20:3(8Z,11Z,14Z)/20:5(5Z,8Z,11Z,14Z,17Z)); PA(20:3(8Z,11Z,14Z)/20:5(6E,8Z,11Z,14Z,17Z)-OH(5)); PA(20:3(8Z,11Z,14Z)/20:5(7Z,9Z,11E,13E,17Z)-3OH(5,6,15)); PA(20:3(8Z,11Z,14Z)/22:0); PA(20:3(8Z,11Z,14Z)/22:1(13Z)); PA(20:3(8Z,11Z,14Z)/22:2(13Z,16Z)); PA(20:3(8Z,11Z,14Z)/22:4(7Z,10Z,13Z,16Z)); PA(20:3(8Z,11Z,14Z)/22:5(4Z,7Z,10Z,13Z,16Z)); PA(20:3(8Z,11Z,14Z)/22:5(4Z,7Z,10Z,13Z,19Z)-O(16,17)); PA(20:3(8Z,11Z,14Z)/22:5(7Z,10Z,13Z,16Z,19Z)); PA(20:3(8Z,11Z,14Z)/22:6(4Z,7Z,10Z,12E,16Z,19Z)-OH(14)); PA(20:3(8Z,11Z,14Z)/22:6(4Z,7Z,10Z,13E,15E,19Z)-OH(17)); PA(20:3(8Z,11Z,14Z)/22:6(4Z,7Z,10Z,13Z,16Z,19Z)); PA(20:3(8Z,11Z,14Z)/22:6(4Z,7Z,11E,13Z,15E,19Z)-2OH(10S,17)); PA(20:3(8Z,11Z,14Z)/22:6(4Z,8Z,10Z,13Z,16Z,19Z)-OH(7)); PA(20:3(8Z,11Z,14Z)/22:6(5Z,7Z,10Z,13Z,16Z,19Z)-OH(4)); PA(20:3(8Z,11Z,14Z)/22:6(5Z,8E,10Z,13Z,15E,19Z)-2OH(7S, 17S)); PA(20:3(8Z,11Z,14Z)/24:0); PA(20:3(8Z,11Z,14Z)/24:1(15Z)); PA(20:3(8Z,11Z,14Z)/5-iso PGF2VI); PA(20:3(8Z,11Z,14Z)/6 keto-PGF1alpha); PA(20:3(8Z,11Z,14Z)/LTE4); PA(20:3(8Z,11Z,14Z)/PGD1); PA(20:3(8Z,11Z,14Z)/PGD2); PA(20:3(8Z,11Z,14Z)/PGE1); PA(20:3(8Z,11Z,14Z)/PGE2); PA(20:3(8Z,11Z,14Z)/PGF1alpha); PA(20:3(8Z,11Z,14Z)/PGF2alpha); PA(20:3(8Z,11Z,14Z)/PGJ2); PA(20:3(8Z,11Z,14Z)/TXB2); PA(20:4(5E,8Z,12Z,14Z)-OH(11R)/10:0); PA(20:4(5E,8Z,12Z,14Z)-OH(11R)/12:0); PA(20:4(5E,8Z,12Z,14Z)-OH(11R)/13:0); PA(20:4(5E,8Z,12Z,14Z)-OH(11R)/14:0); PA(20:4(5E,8Z,12Z,14Z)-OH(11R)/14:1(9Z)); PA(20:4(5E,8Z,12Z,14Z)-OH(11R)/15:0); PA(20:4(5E,8Z,12Z,14Z)-OH(11R)/16:0); PA(20:4(5E,8Z,12Z,14Z)-OH(11R)/16:1(9Z)); PA(20:4(5E,8Z,12Z,14Z)-OH(11R)/17:0); PA(20:4(5E,8Z,12Z,14Z)-OH(11R)/18:0); PA(20:4(5E,8Z,12Z,14Z)-OH(11R)/18:1(11Z)); PA(20:4(5E,8Z,12Z,14Z)-OH(11R)/18:1(9Z)); PA(20:4(5E,8Z,12Z,14Z)-OH(11R)/18:2(9Z,11Z)); PA(20:4(5E,8Z,12Z,14Z)-OH(11R)/18:2(9Z,12Z)); PA(20:4(5E,8Z,12Z,14Z)-OH(11R)/18:3(6Z,9Z,12Z)); PA(20:4(5E,8Z,12Z,14Z)-OH(11R)/18:3(9Z,12Z,15Z)); PA(20:4(5E,8Z,12Z,14Z)-OH(11R)/18:4(6Z,9Z,12Z,15Z)); PA(20:4(5E,8Z,12Z,14Z)-OH(11R)/19:0); PA(20:4(5E,8Z,12Z,14Z)-OH(11R)/19:2(10Z,13Z)); PA(20:4(5E,8Z,12Z,14Z)-OH(11R)/20:0); PA(20:4(5E,8Z,12Z,14Z)-OH(11R)/20:1(11Z)); PA(20:4(5E,8Z,12Z,14Z)-OH(11R)/20:2(11Z,14Z)); PA(20:4(5E,8Z,12Z,14Z)-OH(11R)/20:3(5Z,8Z,11Z)); PA(20:4(5E,8Z,12Z,14Z)-OH(11R)/20:3(8Z,11Z,14Z)); PA(20:4(5E,8Z,12Z,14Z)-OH(11R)/20:4(5Z,8Z,11Z,14Z)); PA(20:4(5E,8Z,12Z,14Z)-OH(11R)/20:4(8Z,11Z,14Z,17Z)); PA(20:4(5E,8Z,12Z,14Z)-OH(11R)/20:5(5Z,8Z,11Z,14Z,17Z)); PA(20:4(5E,8Z,12Z,14Z)-OH(11R)/21:0); PA(20:4(5E,8Z,12Z,14Z)-OH(11R)/22:0); PA(20:4(5E,8Z,12Z,14Z)-OH(11R)/22:1(13Z)); PA(20:4(5E,8Z,12Z,14Z)-OH(11R)/22:2(13Z,16Z)); PA(20:4(5E,8Z,12Z,14Z)-OH(11R)/22:4(7Z,10Z,13Z,16Z)); PA(20:4(5E,8Z,12Z,14Z)-OH(11R)/22:5(4Z,7Z,10Z,13Z,16Z)); PA(20:4(5E,8Z,12Z,14Z)-OH(11R)/22:5(7Z,10Z,13Z,16Z,19Z)); PA(20:4(5E,8Z,12Z,14Z)-OH(11R)/22:6(4Z,7Z,10Z,13Z,16Z,19Z)); PA(20:4(5E,8Z,12Z,14Z)-OH(11R)/24:0); PA(20:4(5E,8Z,12Z,14Z)-OH(11R)/24:1(15Z)); PA(20:4(5E,8Z,12Z,14Z)-OH(11R)/2:0); PA(20:4(5E,8Z,12Z,14Z)-OH(11R)/8:0); PA(20:4(5E,8Z,12Z,14Z)-OH(11R)/a-13:0); PA(20:4(5E,8Z,12Z,14Z)-OH(11R)/a-15:0); PA(20:4(5E,8Z,12Z,14Z)-OH(11R)/a-17:0); PA(20:4(5E,8Z,12Z,14Z)-OH(11R)/a-21:0); PA(20:4(5E,8Z,12Z,14Z)-OH(11R)/a-25:0); PA(20:4(5E,8Z,12Z,14Z)-OH(11R)/i-12:0); PA(20:4(5E,8Z,12Z,14Z)-OH(11R)/i-13:0)